One subsystem of iCHO2101 (LewisLabUCSD/iCHO3K), a genome-scale metabolic model of an organism or community that the file does not name: 52 reactions and 41 genes.

reaction | equation | compartment | EC | gene rule | PMID
adenosylmethionine decarboxylase | H+ + S-Adenosyl-L-methionine => CO2 + S-Adenosylmethioninamine | cytosol | 4.1.1.50 | 100774596 | -
arginine decarboxylase (m) | H+ + L-argininium(1+) => CO2 + agmatinium(2+) | mitochondrion | 4.1.1.19 | - | -
agmatinase (m) | H2O + agmatinium(2+) => Urea + 1,4-butanediammonium | mitochondrion | 3.5.3.11 | 100752066 | -
D-arginine oxidase, perixosomal | H2O + O2 + D-argininium(1+) => Hydrogen peroxide + 5-guanidino-2-oxopentanoic acid + Ammonium | peroxisome | 1.4.3.3 | 100689280 | -
D-ornithine oxidase, perixosomal | H2O + O2 + D-ornithinium(1+) => Hydrogen peroxide + Ammonium + 5-amino-2-oxopentanoic acid | peroxisome | 1.4.3.3 | 100689280 | -
D-proline oxidase, perixosomal | O2 + D-proline => H+ + Hydrogen peroxide + 1-pyrroline-2-carboxylate | peroxisome | 1.4.3.3 | 100689280 | -
L-glutamate 5-semialdehyde dehydratase, reversible | L-Glutamate 5-semialdehyde <=> H+ + 1-Pyrroline-5-carboxylate + H2O | cytosol | - | none (spontaneous) | -
pyrroline-5-carboxylate reductase | 2 H+ + 1-Pyrroline-5-carboxylate + NADPH(-4) => L-proline + NADP(-3) | cytosol | 1.5.1.2 | 100758600 | -
trans-4-Hydroxy-L-proline:NADP+ 5-oxidoreductase Arginine and proline metabolism EC:1.5.1.2 | NADP(-3) + trans-4-hydroxy-L-proline <=> 2 H+ + NADPH(-4) + (3R,5S)-1-pyrroline-3-hydroxy-5-carboxylate | cytosol | - | - | -
trans-4-Hydroxy-L-proline:NAD+ 5-oxidoreductase Arginine and proline metabolism EC:1.5.1.2 | NAD(1-) + trans-4-hydroxy-L-proline <=> 2 H+ + NADH(2-) + (3R,5S)-1-pyrroline-3-hydroxy-5-carboxylate | cytosol | - | - | -
GapFill-R04444 | NAD(1-) + 2 H2O + (3R,5S)-1-pyrroline-3-hydroxy-5-carboxylate <=> H+ + NADH(2-) + erythro-4-hydroxy-L-glutamate(1-) | cytosol | - | 100764994 | -
L-erythro-4-Hydroxyglutamate:2-oxoglutarate aminotransferase | 2-Oxoglutarate + erythro-4-hydroxy-L-glutamate(1-) => L-glutamate(1-) + 4-hydroxy-2-oxoglutarate(2-) | cytosol | 2.6.1.23 | 100762297 | -
2-keto-4-methylthiobutyrate transamination | 2-keto-4-methylthiobutyrate + L-glutamate(1-) => L-methionine + 2-Oxoglutarate | cytosol | 2.6.1.5, 2.6.1.57 | - | -
GapFill-R04445 | NADP(-3) + 2 H2O + (3R,5S)-1-pyrroline-3-hydroxy-5-carboxylate <=> H+ + NADPH(-4) + erythro-4-hydroxy-L-glutamate(1-) | cytosol | - | 100764994 | -
Nitric Oxide Synthase (intermediate forming) | O2 + H+ + NADPH(-4) + L-argininium(1+) => NADP(-3) + H2O + N-(omega)-Hydroxyarginine | cytosol | 1.14.13.39 | (100758127) or (100760062) or (100769961) | -
GAUGE-R00557 | 4 O2 + 3 H+ + 3 NADPH(-4) + 2 L-argininium(1+) <=> 3 NADP(-3) + 4 H2O + 2 L-citrulline + 2 Nitric oxide | cytosol | - | (100758127) or (100760062) or (100769961) | -
GAUGE-R00558 | O2 [cytosol] + H+ [cytosol] + NADPH(-4) [cytosol] + L-argininium(1+) [cytosol] <=> H2O [endoplasmic reticulum] + NADP(-3) [cytosol] + N-(omega)-Hydroxyarginine [cytosol] | several | - | (100758127) or (100760062) or (100769961) | -
Nitric Oxide Synthase (NO forming) | 2 O2 + NADPH(-4) + 2 N-(omega)-Hydroxyarginine => H+ + NADP(-3) + 2 H2O + 2 L-citrulline + 2 Nitric oxide | cytosol | 1.14.13.39 | (100769961) or (100758127) or (100760062) | -
GapFill-R10466 | H2O + N-(omega)-Hydroxyarginine <=> Ornithine + Hydroxyurea | cytosol | - | - | -
GAUGE-R10107 | O2 + H+ + NADH(2-) + L-argininium(1+) <=> NAD(1-) + H2O + N-(omega)-Hydroxyarginine | cytosol | - | - | -
L-ProlineNAD+ 5-oxidoreductase | L-proline + NAD(1-) => 2 H+ + 1-Pyrroline-5-carboxylate + NADH(2-) | cytosol | 1.5.1.2, 1.5.99.8 | 100773901 | -
N4-Acetylaminobutanal:NAD+ oxidoreductase | NAD(1-) + H2O + 4-acetamidobutanal => 2 H+ + NADH(2-) + 4-acetamidobutanoate | cytosol | 1.2.1.3 | (100761706) or (100768654) or (100757658) or (100768367) or (100756509) or (100758951) or (100772304) | -
Proline dehydrogenase | L-proline + FAD => H+ + 1-Pyrroline-5-carboxylate + FADH2 | cytosol | 1.5.-.-, 1.5.99.8 | - | -
L-glutamate 5-semialdehyde dehydratase, reversible, mitochondrial | L-Glutamate 5-semialdehyde <=> H+ + H2O + 1-Pyrroline-5-carboxylate | mitochondrion | - | none (spontaneous) | -
pyrroline-5-carboxylate reductase (m) | 2 H+ + NADPH(-4) + 1-Pyrroline-5-carboxylate => NADP(-3) + L-proline | mitochondrion | 1.5.1.2 | 100767919 | -
trans-4-Hydroxy-L-proline:NAD+ 5-oxidoreductase Arginine and proline metabolism EC:1.5.1.2 | NADP(-3) + trans-4-hydroxy-L-proline <=> 2 H+ + NADPH(-4) + (3R,5S)-1-pyrroline-3-hydroxy-5-carboxylate | mitochondrion | 1.5.1.12, 1.5.1.2 | (100767919) or (100751666) | -
trans-4-Hydroxy-L-proline:NAD+ 5-oxidoreductase Arginine and proline metabolism EC:1.5.1.2 | NAD(1-) + trans-4-hydroxy-L-proline <=> 2 H+ + NADH(2-) + (3R,5S)-1-pyrroline-3-hydroxy-5-carboxylate | mitochondrion | 1.5.1.12, 1.5.1.2 | (100767919) or (100751666) | -
L-1-Pyrroline-3-hydroxy-5-carboxylate spontaneous conversion to L-4-Hydroxyglutamate semialdehyde, mitochondrial | H+ + H2O + (3R,5S)-1-pyrroline-3-hydroxy-5-carboxylate <=> L-4-hydroxyglutamic semialdehyde | mitochondrion | - | none (spontaneous) | -
L-4-hydroxyglutamate semialdehyde dehydrogenase, mitochondrial | H2O + NAD(1-) + L-4-hydroxyglutamic semialdehyde <=> 2 H+ + NADH(2-) + erythro-4-hydroxy-L-glutamate(1-) | mitochondrion | 1.2.1, 1.2.1.88 | 100764994 | -
L-erythro-4-Hydroxyglutamate:2-oxoglutarate aminotransferase 2, mitochondrial | Oxaloacetate + erythro-4-hydroxy-L-glutamate(1-) => 4-hydroxy-2-oxoglutarate(2-) + L-aspartate(1-) | mitochondrion | - | 100762838 | -
2-dehydro-3-deoxy-phosphogluconate aldolase, mitochondrial | 4-hydroxy-2-oxoglutarate(2-) <=> Glyoxylate; oxoethanoate + pyruvate | mitochondrion | 4.1.3.16, 4.1.3.42 | 100759109 | -
L-erythro-4-Hydroxyglutamate:2-oxoglutarate aminotransferase, mitochondrial | 2-Oxoglutarate + erythro-4-hydroxy-L-glutamate(1-) => L-glutamate(1-) + 4-hydroxy-2-oxoglutarate(2-) | mitochondrion | 2.6.1.23 | 100762838 | -
L-1-Pyrroline-3-hydroxy-5-carboxylate:NADP+ oxidoreductase Arginine and proline metabolism EC:1.5.1.12 | 2 H2O + NADP(-3) + (3R,5S)-1-pyrroline-3-hydroxy-5-carboxylate <=> H+ + NADPH(-4) + erythro-4-hydroxy-L-glutamate(1-) | mitochondrion | 1.2.1.88 | - | -
pyrroline-5-carboxylate reductase (m) | 2 H+ + NADH(2-) + 1-Pyrroline-5-carboxylate => NAD(1-) + L-proline | mitochondrion | 1.5.1.2, 1.5.99.8 | 100767919 | -
N4-Acetylaminobutanal:NAD+ oxidoreductase (m) | H2O + NAD(1-) + 4-acetamidobutanal => 2 H+ + NADH(2-) + 4-acetamidobutanoate | mitochondrion | 1.2.1.3 | (100765516) or (100764994) or (100772225) | -
proline oxidase (NAD), mitochondrial | NAD(1-) + L-proline => 2 H+ + NADH(2-) + 1-Pyrroline-5-carboxylate | mitochondrion | 1.5.1.2, 1.5.99.8 | (100750856) or (100773901) | -
L-1-pyrroline-3-hydroxy-5-carboxylate dehydrogenase | 2 H2O + NAD(1-) + (3R,5S)-1-pyrroline-3-hydroxy-5-carboxylate => H+ + NADH(2-) + erythro-4-hydroxy-L-glutamate(1-) | mitochondrion | 1.2.1.88, 1.5.1, 1.5.1.12 | 100764994 | -
Proline dehydrogenase (m) | FAD + L-proline => H+ + FADH2 + 1-Pyrroline-5-carboxylate | mitochondrion | 1.5.-.-, 1.5.99.8 | (100750856) or (100773901) | -
5-methylthioadenosine phosphorylase | phosphate + 5-Methylthioadenosine => adenine + 5-S-Methylthio-5-deoxy-D-ribose 1-phosphate | cytosol | 2.4.2.28 | 100761485 | -
5-methylthioribose-1-phosphate isomerase | 5-S-Methylthio-5-deoxy-D-ribose 1-phosphate <=> 5-Methylthio-5-deoxy-D-ribulose 1-phosphate | cytosol | 5.3.1.23 | 100765916 | -
5-Methylthio-5-deoxy-D-ribulose 1-phosphate dehydratase | 5-Methylthio-5-deoxy-D-ribulose 1-phosphate => H2O + 2,3-diketo-5-methylthio-1-phosphopentane | cytosol | 4.2.1.109 | 100774834 | -
ARS cho | H2O + 2,3-diketo-5-methylthio-1-phosphopentane => phosphate + 1,2-dihydroxy-5-(methylthio)pent-1-en-3-one | cytosol | - | 100767312 | -
ARD1 cho | O2 + 1,2-dihydroxy-5-(methylthio)pent-1-en-3-one => 2 H+ + Formate + 2-keto-4-methylthiobutyrate | cytosol | - | 100765075 | -
2-keto-4-methylthiobutyrate transamination | 2 H+ + 2-keto-4-methylthiobutyrate + L-glutamine => L-methionine + L-glutamate(1-) | cytosol | - | - | -
L-Proline,2-oxoglutarate:oxygen oxidoreductase (4-hydroxylating) (ER) | O2 + L-proline + 2-Oxoglutarate => CO2 + Succinate + trans-4-hydroxy-L-proline | endoplasmic reticulum | 1.14.11, 1.14.11.2 | (100757890) and (100689433) or (100760683) and (100689433) or (100766769) and (100689433) | -
Spermine acetyltransferase | Acetyl-CoA + spermine(4+) => H+ + CoA + N(1)-acetylsperminium(3+) | cytosol | - | (100757665) or (100689427) | -
N1-acetylspermine oxidase | O2 + H2O + N(1)-acetylsperminium(3+) => Hydrogen peroxide + Spermidine + 3-acetamidopropanal | cytosol | 1.5.3.13, 1.5.3.17 | 100763379 | -
Spermidine acetyltransferase | Acetyl-CoA + Spermidine => H+ + CoA + N(1)-acetylspermidinium(2+) | cytosol | - | (100757665) or (100689427) | -
N1-acetylspermidine oxidase | O2 + H2O + N(1)-acetylspermidinium(2+) => Hydrogen peroxide + 1,4-butanediammonium + 3-acetamidopropanal | cytosol | 1.5.3.13, 1.5.3.17 | 100763379 | -
Putrescine acetyltransferase | Acetyl-CoA + 1,4-butanediammonium => H+ + CoA + N-acetylputrescinium | cytosol | 2.3.1.57 | (100689427) or (100757665) | -
N-acetylputrescine: oxygen oxireductase (deaminating) | O2 + H2O + N-acetylputrescinium => Ammonium + Hydrogen peroxide + 4-acetamidobutanal | cytosol | 1.4.3.4 | (100760815) or (100759648) | -
Putrescine:oxygen oxidoreductase (deaminating) | O2 + H2O + 1,4-butanediammonium => Ammonium + Hydrogen peroxide + 4-Aminobutanal | cytosol | 1.4.3.10, 1.4.3.22, 1.4.3.6 | (100771382) or (100762926) or (100762635) | -

Subsystem: ARGININE AND PROLINE METABOLISM